Porphyrin and chlorophyll metabolism in Paracoccus denitrificans
Subsystem of Paracoccus_seperateNitrification_completeMedia (Riemer1818/cattlelyst_models_2021), a genome-scale metabolic model of Paracoccus denitrificans. It holds 31 reactions and 23 genes.
The model file names no subsystems; reactions are grouped by the subsystem or pathway that their identifiers have in BiGG, VMH, KEGG or MetaCyc, so a group may be only a fragment of its pathway.

- 4 H+ + UroporphyrinogenI ⇌ 4 CO2 + CoproporphyrinogenI in the cytosol_0. Uroporphyrinogen I carboxy-lyase (EC 4.1.1.37), encoded by fig|266.10.peg.3210.
- 2 5-Aminolevulinate → 2 H2O + H+ + Porphobilinogen in the cytosol_0. 5 aminolevulinate hydro lyase adding 5 aminolevulinate and cyclizing porphobilinogen forming (EC 4.2.1.24), encoded by fig|266.10.peg.3819.
- H2O + 4 Porphobilinogen → 4 NH3 + Hydroxymethylbilane in the cytosol_0. porphobilinogen 4 2 carboxyethyl 3 carboxymethylpyrrol 2 ylmethyltransferase hydrolysing (EC 2.5.1.61, 4.3.1.8), encoded by fig|266.10.peg.3209.
- Hydroxymethylbilane ⇌ H2O + UroporphyrinogenIII in the cytosol_0. Hydroxymethylbilane hydro-lyase(cyclizing) (EC 4.2.1.75), encoded by fig|266.10.peg.2728 or fig|266.10.peg.1893.
- 4 H+ + UroporphyrinogenIII ⇌ 4 CO2 + CoproporphyrinogenIII in the cytosol_0. Uroporphyrinogen-III carboxy-lyase (EC 4.1.1.37), encoded by fig|266.10.peg.3210.
- 2 S-Adenosyl-L-methionine + CoproporphyrinogenIII ⇌ 2 CO2 + 2 L-Methionine + ProtoporphyrinogenIX + 2 5'-Deoxyadenosine in the cytosol_0. coproporphyrinogen III S adenosyl L methionine oxidoreductasedecarboxylating (EC 1.3.98.3, 1.3.99.22), encoded by fig|266.10.peg.1497.
- O2 + 2 H+ + CoproporphyrinogenIII ⇌ 2 H2O + 2 CO2 + ProtoporphyrinogenIX in the cytosol_0. Coproporphyrinogen:oxygen oxidoreductase(decarboxylating) (EC 1.3.3.3), encoded by fig|266.10.peg.1597.
- 3 O2 + 2 ProtoporphyrinogenIX → 6 H2O + 2 Protoporphyrin in the cytosol_0. Protoporphyrinogen-IX:oxygen oxidoreductase (EC 1.3.3.4), encoded by unknown gene.
- Protoporphyrin + Fe2+ ⇌ Heme + 2 H+ in the cytosol_0. protoheme ferro lyase protoporphyrin forming (EC 4.99.1.1), encoded by fig|266.10.peg.2297.
- H+ + L-Threonine phosphate → CO2 + (R)-1-Aminopropan-2-yl phosphate in the cytosol_0. L-threonine-O-3-phosphate carboxy-lyase (EC 4.1.1.81), encoded by fig|266.10.peg.4974.
- ATP + (R)-1-Aminopropan-2-yl phosphate + Adenosylcobyric acid ⇌ ADP + Phosphate + H+ + Adenosyl cobinamide phosphate in the cytosol_0. adenosylcobyric acid:(R)-1-aminopropan-2-yl phosphate ligase (EC 6.3.1.10), encoded by fig|266.10.peg.3208.
- ATP + Adenosyl cobinamide ⇌ ADP + H+ + Adenosyl cobinamide phosphate in the cytosol_0. Adenosyl cobinamide kinase (EC 2.7.1.156), encoded by fig|266.10.peg.1680.
- GTP + Adenosyl cobinamide phosphate ⇌ PPi + H+ + Adenosylcobinamide-GDP in the cytosol_0. Adenosyl cobinamide phosphate guanyltransferase (EC 2.7.7.62), encoded by fig|266.10.peg.1680.
- alpha-Ribazole + Adenosylcobinamide-GDP ⇌ H+ + GMP + Calomide in the cytosol_0. Adenosylcobalamin 5'-phosphate synthase (EC 2.7.8.26), encoded by fig|266.10.peg.1682.
- GTP + Adenosyl cobinamide ⇌ GDP + H+ + Adenosyl cobinamide phosphate in the cytosol_0. rxn04413 (EC 2.7.1.156), encoded by fig|266.10.peg.1680.
- 2 H+ + Cobalt-precorrin 8 ⇌ Cobyrinate in the cytosol_0. precorrin-8X methylmutase (EC 5.4.1.2, 5.4.99.60), encoded by fig|266.10.peg.3579.
- H2O + Cobalt-precorrin 5 ⇌ Acetaldehyde + Cobalt-precorrin 5B in the cytosol_0. cobalt precorrin 5A acylhydrolase (EC 3.7.1.12), encoded by fig|266.10.peg.1150.
- H2O + ATP + Co2+ + Hydrogenobyrinate diamide ⇌ ADP + Phosphate + 2 H+ + Cob(II)yrinate diamide in the cytosol_0. hydrogenobyrinic acid a c diamide cobalt cobalt ligase ADP forming (EC 6.6.1.2), encoded by fig|266.10.peg.4963 or fig|266.10.peg.4965.
- FMNH2 + 2 Cob(II)yrinate diamide ⇌ FMN + 3 H+ + 2 Cob(I)yrinate diamide in the cytosol_0. cob(II)yrinic acid-a,c-diamide:FMN oxidoreductase (EC 1.16.8.1), encoded by fig|266.10.peg.2355.
- ATP + H+ + Cob(I)yrinate diamide ⇌ Triphosphate + Adenosyl cobyrinate diamide in the cytosol_0. ATP:cob(I)yrinic acid-a,c-diamide Cobeta-adenosyltransferase (EC 2.5.1.17), encoded by fig|266.10.peg.2353.
- ATP + H+ + Cobinamide ⇌ Triphosphate + Adenosyl cobinamide in the cytosol_0. ATP:cobinamide Cobeta-adenosyltransferase (EC 2.5.1.17), encoded by fig|266.10.peg.2353.
- 1-Aminopropan-2-ol + Adenosylcobyric acid ⇌ H2O + Adenosyl cobinamide in the cytosol_0. adenosylcobinamide amidohydrolase (EC 3.5.1.90), encoded by fig|266.10.peg.4757.
- ATP + 1-Aminopropan-2-ol + Adenosylcobyric acid ⇌ ADP + Phosphate + H+ + Adenosyl cobinamide in the cytosol_0. adenosylcobyric acid:(R)-1-aminopropan-2-ol ligase (ADP-forming) (EC 6.3.1.10), encoded by fig|266.10.peg.3208.
- 4 H2O + 4 ATP + 4 L-Glutamine + Adenosyl cobyrinate diamide ⇌ 4 ADP + 4 Phosphate + 4 L-Glutamate + 4 H+ + Adenosylcobyric acid in the cytosol_0. adenosylcobyric acid synthase (glutamine-hydrolysing) (EC 6.3.5.10), encoded by fig|266.10.peg.2809.
- ATP + L-Glutamate + tRNA-Glu → PPi + AMP + H+ + L-Glutamyl-tRNA-Glu in the cytosol_0. L-Glutamate:tRNA(Glu) ligase (AMP-forming) (EC 6.1.1.17, 6.1.1.24), encoded by fig|266.10.peg.2805.
- Nicotinate ribonucleotide + Dimethylbenzimidazole ⇌ H+ + Niacin + alpha-Ribazole 5'-phosphate in the cytosol_0. Nicotinate nucleotide dimethylbenzimidazole phospho D ribosyltransferase (EC 2.4.2.21), encoded by fig|266.10.peg.1681.
- H2O + alpha-Ribazole 5'-phosphate → Phosphate + alpha-Ribazole in the cytosol_0. alpha-ribazole 5-phosphate phosphatase (EC 3.1.3.73), encoded by fig|266.10.peg.3207.
- 3 H+ + Precorrin 8 ⇌ Hydrogenobyrinate in the cytosol_0. Precorrin 8X 11,12-methylmutase (EC 5.4.1.2, 5.4.99.61), encoded by fig|266.10.peg.3579.
- NAD + Precorrin 2 → Sirohydrochlorin + NADH + 2 H+ in the cytosol_0. S-Adenosyl-L-methionine:uroporphyrin-III C-methyltransferase (EC 1.3.1.76), encoded by unknown gene.
- Fe2+ + Sirohydrochlorin → Siroheme + 2 H+ in the cytosol_0. S-Adenosyl-L-methionine:uroporphyrin-III C-methyltransferase (EC 4.99.1.4), encoded by unknown gene.
- 2 H2O + 4 fe3 → O2 + 4 Fe2+ + 4 H+ in the cytosol_0. Fe(II):oxygen oxidoreductase (EC 1.16.3.1), encoded by unknown gene.

Genes: fig|266.10.peg.3210, fig|266.10.peg.3208, fig|266.10.peg.3209, fig|266.10.peg.2728, fig|266.10.peg.1893, fig|266.10.peg.2353, fig|266.10.peg.2805, fig|266.10.peg.3819, fig|266.10.peg.4974, fig|266.10.peg.1680, fig|266.10.peg.2809, fig|266.10.peg.3579, fig|266.10.peg.1497, fig|266.10.peg.1150, fig|266.10.peg.4963, fig|266.10.peg.4965, fig|266.10.peg.2355, fig|266.10.peg.3207, fig|266.10.peg.1597, fig|266.10.peg.1682, fig|266.10.peg.4757, fig|266.10.peg.1681, fig|266.10.peg.2297